One subsystem of AGORA 1.03 Bifidobacterium bifidum NCIMB 41171, a genome-scale metabolic model of Bifidobacterium bifidum NCIMB 41171: 13 reactions and 12 genes.

reaction | equation | compartment | EC | gene rule | PMID
aldehyde dehydrogenase (aminoacetaldehyde, nad[c]) | Aminoacetaldehyde + H2O + NAD+ ⇌ Glycine + 2 H+ + NADH | cytosol | - | 398513.5.peg.1695 | -
acetaldehyde dehydrogenase (acetylating) | acetaldehyde + CoA + NAD+ ⇌ Acetyl-CoA + H+ + NADH | cytosol | 1.2.1.10 | 398513.5.peg.1508 | -
Acetyl-CoA:carbon-dioxide ligase (ADP-forming) | Acetyl-CoA + Carboxybiotin-carboxyl-carrier protein → Holocarboxylase (biotin covalent bound to Lys residue of apoC) + Malonyl-CoA | cytosol | - | 398513.5.peg.1437 | -
phosphotransacetylase | Acetyl-CoA + phosphate ⇌ Acetyl phosphate + CoA | cytosol | 2.3.1.8 | 398513.5.peg.205 | -
acetate kinase | acetate + ATP ⇌ Acetyl phosphate + ADP | cytosol | 2.7.2.1, 2.7.2.15 | 398513.5.peg.204 | -
acylphosphatase (2) | Acetyl phosphate + H2O → acetate + H+ + phosphate | cytosol | 3.6.1.7 | 398513.5.peg.951 | -
2-Oxogluterate synthase | CO2 + NADH + Succinyl-CoA → 2-Oxoglutarate + CoA + NAD+ | cytosol | - | 398513.5.peg.127 | -
alcohol dehydrogenase (glycerol) | D-Glyceraldehyde + H+ + NADH ⇌ Glycerol + NAD+ | cytosol | 1.1.1.21, 1.1.1.72 | 398513.5.peg.1508 | -
L-Lactate dehydrogenase (ubiquinone) | (S)-lactate + Ubiquinone-8 → pyruvate + Ubiquinol-8 | cytosol | 1.1.2.3 | 398513.5.peg.1201 or 398513.5.peg.457 | -
L-Lactate dehydrogenase, reversible | 2 Ferricytochrome c + (S)-lactate ⇌ 2 Ferrocytochrome C + 2 H+ + pyruvate | cytosol | - | 398513.5.peg.1201 or 398513.5.peg.457 | -
pyruvate formate lyase | CoA + pyruvate → Acetyl-CoA + Formate | cytosol | 2.3.1.54 | 398513.5.peg.659 and 398513.5.peg.660 | -
L-Lactate dehydrogenase (menaquinone) | (S)-lactate + Menaquinone 8 → Menaquinol 8 + pyruvate | cytosol | 1.1.2.3 | 398513.5.peg.1201 or 398513.5.peg.457 | -
phosphoenolpyruvate carboxylase, reversible | H+ + Oxaloacetate + phosphate ⇌ CO2 + H2O + Phosphoenolpyruvate | cytosol | - | 398513.5.peg.1784 | -

Genes: 398513.5.peg.1695, 398513.5.peg.1508, 398513.5.peg.1437, 398513.5.peg.204, 398513.5.peg.951, 398513.5.peg.127, 398513.5.peg.1201, 398513.5.peg.457, 398513.5.peg.659, 398513.5.peg.660, 398513.5.peg.1784, 398513.5.peg.205

Subsystem: Pyruvate metabolism